AGORA2 Bacteroides fragilis CL07T00C01: Cell wall biosynthesis
Organism: Bacteroides fragilis CL07T00C01
48 reactions and 43 genes.

1. D-alanine-polyphosphoribitol ligase
   45 D-alanine + 45 ATP + Prenol-45n teichoic acid -> 45 AMP + 45 H2O + 45 Diphosphate + Prenol-45n teichoic acid-alanine substituted  (cytosol)
   Genes: unknown genes and HMPREF1055_RS01660 and unknown gene

2. R07384
   CMP + 2 H+ + Plasmenylethanolamine <-> 1-Alkenyl-2-acylglycerol + CDP-ethanolamine(1-)  (cytosol)
   Genes: WP_005796732.1 or HMPREF1055_RS09650

3. Ethanolamine ammonia-lyase, EC 4.3.1.7
   Ethanolamine -> Acetaldehyde + Ammonium  (cytosol)
   Genes: WP_005791759.1 or HMPREF1055_RS00555

4. Ethanolamine phosphorylase, EC 4.99.1.-
   Ethanolamine + phosphate -> (2-Aminoethyl)phosphonate + Hydrogen peroxide  (cytosol)
   Genes: HMPREF1055_RS20675

5. glucosamine-1-phosphate N-acetyltransferase, EC 2.3.1.157
   Acetyl-CoA + D-Glucosamine 1-phosphate -> N-Acetyl-D-glucosamine 1-phosphate + CoA + H+  (cytosol)
   Genes: 997882.3.70_5_4.peg

6. glutamine synthetase (uaaAgld), EC 6.3.1.2
   ATP + Ammonium + Undecaprenyl-diphospho-N-acetylmuramoyl-(N-acetylglucosamine)-L-alanyl-D-glutamyl-L-lysyl-D-alanyl-D-alanine -> ADP + H+ + phosphate + Undecaprenyl-diphospho-N-acetylmuramoyl-(N-acetylglucosamine)-L-alanyl-D-glutaminyl-L-lysyl-D-alanyl-D-alanine  (cytosol)
   Genes: HMPREF1055_RS19435

7. dTDP-4-oxo-2,6-dideoxy-D-glucose 3,5-epimerase
   dTDP-4-oxo-2,6-dideoxy-D-glucose <-> dTDP-4-oxo-2,6-dideoxy-L-mannose  (cytosol)
   Genes: HMPREF1055_RS00960 or HMPREF1055_RS11845 or HMPREF1055_RS15215

8. dTDP-4-oxo-2,6-dideoxy-L-glucose epimerase
   dTDP-4-oxo-2,6-dideoxy-alpha-D-glucose <-> dTDP-4-oxo-2,6-dideoxy-L-glucose  (cytosol)
   Genes: HMPREF1055_RS15215 or HMPREF1055_RS11845 or HMPREF1055_RS00960

9. phosphoglucosamine mutase, EC 5.4.2.10
   D-Glucosamine 1-phosphate <-> D-Glucosamine 6-phosphate  (cytosol)
   Genes: 997882.3.4015_3.peg

10. Polyglycerol-phosphate alpha-glucosyltransferase
   Prenol-45n teichoic acid + 45 UDPglucose <-> 45 H+ + Prenol-45n teichoic acid-glucose substituted + 45 UDP  (cytosol)
   Genes: HMPREF1055_RS03155

11. dTDP-4-amino-4,6-dideoxy-D-glucose transaminase, EC 2.6.1.59
   dTDP-4-dehydro-6-deoxy-alpha-D-glucose(2-) + L-glutamate -> 2-Oxoglutarate + dTDP-4-amino-4,6-dideoxy-D-galactose  (cytosol)
   Genes: HMPREF1055_RS15240

12. DTDP-4-Dehydrorhamnose 3, 5-Epimerase, EC 5.1.3.13
   dTDP-4-dehydro-6-deoxy-alpha-D-glucose(2-) -> dTDP-4-dehydro-6-deoxy-L-mannose(2-)  (cytosol)
   Genes: HMPREF1055_RS11825 or HMPREF1055_RS19640 or WP_005795236.1 or WP_005796172.1 or HMPREF1055_RS15225 or HMPREF1055_RS11805 or WP_005793441.1 or WP_005787720.1 or HMPREF1055_RS21135

13. Myristoyl-lipoteichoic acid synthesis n=24 linked glucose substituted
   Myristoyllipoteichoic acid (n=24), linked, unsubstituted + 24 UDPglucose <-> 24 H+ + Myristoyllipoteichoic acid (n=24), linked, glucose substituted + 24 UDP  (cytosol)
   Genes: HMPREF1055_RS03155

14. Palmitoyl-lipoteichoic acid synthesis n=24 linked glucose substituted
   Palmitoyllipoteichoic acid (n=24), linked, unsubstituted + 24 UDPglucose <-> 24 H+ + Palmitoyllipoteichoic acid (n=24), linked, glucose substituted + 24 UDP  (cytosol)
   Genes: HMPREF1055_RS03155

15. Stearoyl-lipoteichoic acsd synthesis n=24 linked glucose substituted
   Stearoyllipoteichoic acid (n=24), linked, unsubstituted + 24 UDPglucose <-> 24 H+ + Stearoyllipoteichoic acid (n=24), linked, glucose substituted + 24 UDP  (cytosol)
   Genes: HMPREF1055_RS03155

16. Anteisopentadecanoyl-lipoteichoic acid synthesis n=24 linked glucose substituted
   Anteisopentadecanoyllipoteichoic acid (n=24), linked, unsubstituted + 24 UDPglucose <-> Anteisopentadecanoyllipoteichoic acid (n=24), linked, glucose substituted + 24 H+ + 24 UDP  (cytosol)
   Genes: HMPREF1055_RS03155

17. Anteisoheptadecanoyl-lipoteichoic acid synthesis n=24 linked glucose substituted
   Anteisoheptadecanoyllipoteichoic acid (n=24), linked, unsubstituted + 24 UDPglucose <-> Anteisoheptadecanoyllipoteichoic acid (n=24), linked, glucose substituted + 24 H+ + 24 UDP  (cytosol)
   Genes: HMPREF1055_RS03155

18. Isotetradecanoyl-lipoteichoic acid synthesis n=24 linked glucose substituted
   Isotetradecanoyllipoteichoic acid (n=24), linked, unsubstituted + 24 UDPglucose <-> 24 H+ + Isotetradecanoyllipoteichoic acid (n=24), linked, glucose substituted + 24 UDP  (cytosol)
   Genes: HMPREF1055_RS03155

19. Isopentadecanoyl-lipoteichoic acid synthesis n=24 linked glucose substituted
   Isopentadecanoyllipoteichoic acid (n=24), linked, unsubstituted + 24 UDPglucose <-> 24 H+ + Isopentadecanoyllipoteichoic acid (n=24), linked, glucose substituted + 24 UDP  (cytosol)
   Genes: HMPREF1055_RS03155

20. Isohexadecanoyl-lipoteichoic acid synthesis n=24 linked glucose substituted
   Isohexadecanoyllipoteichoic acid (n=24), linked, unsubstituted + 24 UDPglucose <-> 24 H+ + Isohexadecanoyllipoteichoic acid (n=24), linked, glucose substituted + 24 UDP  (cytosol)
   Genes: HMPREF1055_RS03155

21. Isoheptadecanoyl-lipoteichoic acid synthesis n=24 linked glucose substituted
   Isoheptadecanoyllipoteichoic acid (n=24), linked, unsubstituted + 24 UDPglucose <-> 24 H+ + Isoheptadecanoyllipoteichoic acid (n=24), linked, glucose substituted + 24 UDP  (cytosol)
   Genes: HMPREF1055_RS03155

22. myristoyl-lipoteichoic acid synthesis (n=24), linked, N-acetylglucosamine substituted, EC 2.7.8.-
   Myristoyllipoteichoic acid (n=24), linked, unsubstituted + 24 UDP-N-acetyl-alpha-D-glucosamine(2-) <-> 24 H+ + Myristoyllipoteichoic acid (n=24), linked, N-acetyl-D-glucosamine + 24 UDP  (cytosol)
   Genes: HMPREF1055_RS21060 or HMPREF1055_RS05365

23. palmitoyl-lipoteichoic acid synthesis (n=24), linked, N-acetylglucosamine substituted, EC 2.7.8.-
   Palmitoyllipoteichoic acid (n=24), linked, unsubstituted + 24 UDP-N-acetyl-alpha-D-glucosamine(2-) <-> 24 H+ + Palmitoyllipoteichoic acid (n=24), linked, N-acetyl-D-glucosamine + 24 UDP  (cytosol)
   Genes: HMPREF1055_RS21060 or HMPREF1055_RS05365

24. stearoyl-lipoteichoic acid synthesis (n=24), linked, N-acetylglucosamine substituted, EC 2.7.8.-
   Stearoyllipoteichoic acid (n=24), linked, unsubstituted + 24 UDP-N-acetyl-alpha-D-glucosamine(2-) <-> 24 H+ + Stearoyllipoteichoic acid (n=24), linked, N-acetyl-D-glucosamine + 24 UDP  (cytosol)
   Genes: HMPREF1055_RS05365 or HMPREF1055_RS21060

25. anteisopentadecanoyl-lipoteichoic acid synthesis (n=24), linked, N-acetylglucosamine substituted, EC 2.7.8.-
   Anteisopentadecanoyllipoteichoic acid (n=24), linked, unsubstituted + 24 UDP-N-acetyl-alpha-D-glucosamine(2-) <-> Anteisopentadecanoyllipoteichoic acid (n=24), linked, N-acetyl-D-glucosamine + 24 H+ + 24 UDP  (cytosol)
   Genes: HMPREF1055_RS05365 or HMPREF1055_RS21060

26. anteisoheptadecanoyl-lipoteichoic acid synthesis (n=24), linked, N-acetylglucosamine substituted, EC 2.7.8.-
   Anteisoheptadecanoyllipoteichoic acid (n=24), linked, unsubstituted + 24 UDP-N-acetyl-alpha-D-glucosamine(2-) <-> Anteisoheptadecanoyllipoteichoic acid (n=24), linked, N-acetyl-D-glucosamine + 24 H+ + 24 UDP  (cytosol)
   Genes: HMPREF1055_RS05365 or HMPREF1055_RS21060

27. isotetradecanoyl-lipoteichoic acid synthesis (n=24), linked, N-acetylglucosamine substituted, EC 2.7.8.-
   Isotetradecanoyllipoteichoic acid (n=24), linked, unsubstituted + 24 UDP-N-acetyl-alpha-D-glucosamine(2-) <-> 24 H+ + Isotetradecanoyllipoteichoic acid (n=24), linked, N-acetyl-D-glucosamine + 24 UDP  (cytosol)
   Genes: HMPREF1055_RS21060 or HMPREF1055_RS05365

28. isopentadecanoyl-lipoteichoic acid synthesis (n=24), linked, N-acetylglucosamine substituted, EC 2.7.8.-
   Isopentadecanoyllipoteichoic acid (n=24), linked, unsubstituted + 24 UDP-N-acetyl-alpha-D-glucosamine(2-) <-> 24 H+ + Isopentadecanoyllipoteichoic acid (n=24), linked, N-acetyl-D-glucosamine + 24 UDP  (cytosol)
   Genes: HMPREF1055_RS05365 or HMPREF1055_RS21060

29. isohexadecanoyl-lipoteichoic acid synthesis (n=24), linked, N-acetylglucosamine substituted, EC 2.7.8.-
   Isohexadecanoyllipoteichoic acid (n=24), linked, unsubstituted + 24 UDP-N-acetyl-alpha-D-glucosamine(2-) <-> 24 H+ + Isohexadecanoyllipoteichoic acid (n=24), linked, N-acetyl-D-glucosamine + 24 UDP  (cytosol)
   Genes: HMPREF1055_RS21060 or HMPREF1055_RS05365

30. isoheptadecanoyl-lipoteichoic acid synthesis (n=24), linked, N-acetylglucosamine substituted, EC 2.7.8.-
   Isoheptadecanoyllipoteichoic acid (n=24), linked, unsubstituted + 24 UDP-N-acetyl-alpha-D-glucosamine(2-) <-> 24 H+ + Isoheptadecanoyllipoteichoic acid (n=24), linked, N-acetyl-D-glucosamine + 24 UDP  (cytosol)
   Genes: HMPREF1055_RS05365 or HMPREF1055_RS21060

31. teichuronic acid n=45 unlinked GalNAc-GlcA repeated
   45 UDP-N-acetyl-D-galactosamine(2-) + 45 UDP-D-glucuronate <-> 45 H+ + teichuronic acid (GlcA + GalNac, 45 repeating unit) + 45 UDP + 45 UMP  (cytosol)
   Genes: unknown genes and HMPREF1055_RS17595

32. UDP-N-acetylenolpyruvoylglucosamine reductase, EC 1.1.1.158
   H+ + NADPH + UDP-N-acetyl-3-O-(1-carboxyvinyl)-D-glucosamine -> NADP+ + UDP-N-acetylmuramate  (cytosol)
   Genes: WP_005798609.1 or HMPREF1055_RS02850

33. UDP-N-acetylmuramoyl-L-alanine synthetase, EC 6.3.2.8
   L-alanine + ATP + UDP-N-acetylmuramate -> ADP + H+ + phosphate + UDP-N-acetylmuramoyl-L-alanine  (cytosol)
   Genes: HMPREF1055_RS09630 or WP_005795149.1

34. UDP-N-acetylmuramoyl-L-alanyl-D-glutamate synthetase, EC 6.3.2.9
   ATP + D-Glutamate + UDP-N-acetylmuramoyl-L-alanine -> ADP + H+ + phosphate + UDP-N-acetylmuramoyl-L-alanyl-D-glutamate  (cytosol)
   Genes: WP_005784006.1 or HMPREF1055_RS09645

35. UDP-N-acetylmuramoyl-L-alanyl-D-glutamate:L-lysine ligase
   ATP + L-lysine + UDP-N-acetylmuramoyl-L-alanyl-D-glutamate <-> ADP + H+ + phosphate + UDP-N-acetylmuramoyl-L-alanyl-alpha-D-glutamyl-L-lysine  (cytosol)
   Genes: WP_032497450.1 or HMPREF1055_RS0122045

36. UDP-N-acetylmuramoyl-L-alanyl-D-glutamyl-meso-2,6-diaminopimelate synthetase, EC 6.3.2.13
   meso-2,6-Diaminoheptanedioate + ATP + UDP-N-acetylmuramoyl-L-alanyl-D-glutamate -> ADP + H+ + phosphate + UDP-N-acetylmuramoyl-L-alanyl-D-gamma-glutamyl-meso-2,6-diaminopimelate  (cytosol)
   Genes: HMPREF1055_RS09655

37. UDP-N-acetylmuramoyl-L-alanyl-D-glutamyl-meso-2,6-diaminopimeloyl-D-alanyl-D-alanine synthetase, EC 6.3.2.15
   D-Alanyl-D-alanine + ATP + UDP-N-acetylmuramoyl-L-alanyl-D-gamma-glutamyl-meso-2,6-diaminopimelate -> ADP + H+ + phosphate + UDP-N-acetylmuramoyl-L-alanyl-D-glutamyl-meso-2,6-diaminopimeloyl-D-alanyl-D-alanine  (cytosol)

38. phospho-N-acetylmuramoyl-pentapeptide-transferase (meso-2,6-diaminopimelate), EC 2.7.8.13
   Undecaprenyl phosphate + UDP-N-acetylmuramoyl-L-alanyl-D-glutamyl-meso-2,6-diaminopimeloyl-D-alanyl-D-alanine -> Undecaprenyl-diphospho-N-acetylmuramoyl-L-alanyl-D-glutamyl-meso-2,6-diaminopimeloyl-D-alanyl-D-alanine + UMP  (cytosol)
   Genes: WP_005796732.1 or HMPREF1055_RS09650

39. UDP-N-acetylglucosamine-N-acetylmuramyl-(pentapeptide)pyrophosphoryl-undecaprenol N-acetylglucosamine transferase, EC 2.4.1.227
   UDP-N-acetyl-alpha-D-glucosamine(2-) + Undecaprenyl-diphospho-N-acetylmuramoyl-L-alanyl-D-glutamyl-meso-2,6-diaminopimeloyl-D-alanyl-D-alanine -> H+ + Undecaprenyl-diphospho-N-acetylmuramoyl-(N-acetylglucosamine)-L-ala-D-glu-meso-2,6-diaminopimeloyl-D-ala-D-ala + UDP  (cytosol)
   Genes: HMPREF1055_RS09635 or WP_005784003.1

40. glutamine synthetase (uaagmda), EC 6.3.1.2
   ATP + Ammonium + Undecaprenyl-diphospho-N-acetylmuramoyl-(N-acetylglucosamine)-L-ala-D-glu-meso-2,6-diaminopimeloyl-D-ala-D-ala -> ADP + H+ + phosphate + Undecaprenyl-diphospho-N-acetylmuramoyl-(N-acetylglucosamine)-L-alanyl-D-glutaminyl-meso-2,6-diaminopimeloyl-D-alanyl-D-alanine  (cytosol)
   Genes: HMPREF1055_RS19435

41. Peptidoglycan subunit synthesis
   Peptidoglycan polymer (n-1 subunits) + H+ + Undecaprenyl-diphospho-N-acetylmuramoyl-(N-acetylglucosamine)-L-ala-D-glu-meso-2,6-diaminopimeloyl-D-ala-D-ala -> Peptidoglycan polymer (n subunits) + CO2 + Undecaprenyl diphosphate  (cytosol)
   Genes: HMPREF1055_RS14445

42. undecaprenyl-diphosphatase, EC 3.6.1.27
   H2O + Undecaprenyl diphosphate -> H+ + phosphate + Undecaprenyl phosphate  (cytosol)
   Genes: HMPREF1055_RS08535 or WP_005797037.1

43. UDP-N-acetylglucosamine:undecaprenylphosphate N-acetylglucosamine -1-phosphate transferase, EC 2.7.8.33
   UDP-N-acetyl-alpha-D-glucosamine(2-) + Undecaprenyl phosphate -> UMP + Undecaprenyl diphospho N-acetyl-glucosamine  (cytosol)
   Genes: HMPREF1055_RS21060 or HMPREF1055_RS05365

44. phospho-N-acetylmuramoyl-pentapeptide-transferase (gamma-glutamate), EC 2.7.8.13
   UDP-N-acetylmuramoyl-L-alanyl-gamma-D-glutamyl-L-lysyl-D-alanyl-D-alanine + Undecaprenyl phosphate -> Undecaprenyl-diphospho-N-acetylmuramoyl-L-alanyl-gamma-D-glutamyl-L-lysyl-D-alanyl-D-alanine + UMP  (cytosol)
   Genes: HMPREF1055_RS09650 or WP_005796732.1

45. UDP-N-acetylglucosamine-N-acetylmuramyl-(pentapeptide)pyrophosphoryl-undecaprenol N-acetylglucosamine transferase, EC 2.4.1.227
   Undecaprenyl-diphospho-N-acetylmuramoyl-L-alanyl-gamma-D-glutamyl-L-lysyl-D-alanyl-D-alanine + UDP-N-acetyl-alpha-D-glucosamine(2-) -> H+ + Undecaprenyl-diphospho-N-acetylmuramoyl-(N-acetylglucosamine)-L-alanyl-gamma-D-glutamyl-L-lysyl-D-alanyl-D-alanine + UDP  (cytosol)
   Genes: WP_005784003.1 or HMPREF1055_RS09635

46. glutamine synthetase (uaaGgla), EC 6.3.1.2
   ATP + Ammonium + Undecaprenyl-diphospho-N-acetylmuramoyl-(N-acetylglucosamine)-L-alanyl-gamma-D-glutamyl-L-lysyl-D-alanyl-D-alanine -> ADP + H+ + phosphate + Undecaprenyl-diphospho-N-acetylmuramoyl-(N-acetylglucosamine)-L-alanyl-D-isoglutaminyl-L-lysyl-D-alanyl-D-alanine  (cytosol)
   Genes: HMPREF1055_RS19435

47. Undecaprenyl diphosphate synthase, EC 2.5.1.31
   Farnesyl diphosphate + 8 Isopentenyl diphosphate -> 8 Diphosphate + Undecaprenyl diphosphate  (cytosol)
   Genes: HMPREF1055_RS10500 or HMPREF1055_RS08715

48. URFGTT, EC 2.1.1.-
   2-Octaprenyl-6-methoxy-1,4-benzoquinone + S-Adenosyl-L-methionine -> 2-Octaprenyl-3-methyl-6-methoxy-1,4-benzoquinone + S-Adenosyl-L-homocysteine + H+  (cytosol)
   Genes: 997882.3.2054_13.peg

Genes: HMPREF1055_RS21060, HMPREF1055_RS05365, HMPREF1055_RS01660, WP_032497450.1, HMPREF1055_RS0122045, WP_005796732.1, HMPREF1055_RS09650, WP_005791759.1, HMPREF1055_RS00555, HMPREF1055_RS20675, 997882.3.70_5_4.peg, HMPREF1055_RS19435, HMPREF1055_RS00960, HMPREF1055_RS11845, HMPREF1055_RS15215, HMPREF1055_RS14445, 997882.3.4015_3.peg, HMPREF1055_RS03155, HMPREF1055_RS15240, HMPREF1055_RS11825, HMPREF1055_RS19640, WP_005795236.1, WP_005796172.1, HMPREF1055_RS15225, HMPREF1055_RS11805, WP_005793441.1, WP_005787720.1, HMPREF1055_RS21135, HMPREF1055_RS17595, HMPREF1055_RS09655, WP_005784003.1, HMPREF1055_RS09635, WP_005784006.1, HMPREF1055_RS09645, HMPREF1055_RS09630, WP_005795149.1, WP_005798609.1, HMPREF1055_RS02850, HMPREF1055_RS08535, WP_005797037.1, HMPREF1055_RS10500, HMPREF1055_RS08715, 997882.3.2054_13.peg